Carbon fixation in photosynthetic organisms in Lacticaseibacillus rhamnosus
Subsystem of Lactobacillus rhamnosus strain Lrh7 (Tjmoutinho/Lactobacillus), a genome-scale metabolic model of Lacticaseibacillus rhamnosus. It holds 3 reactions and 5 genes.
The model file names no subsystems; reactions are grouped by the subsystem or pathway that their identifiers have in BiGG, VMH, KEGG or MetaCyc, so a group may be only a fragment of its pathway.

reaction | equation | compartment | EC | gene rule | PMID
rxn01334_c: Sedoheptulose 1,7-bisphosphate D-glyceraldehyde-3-phosphate-lyase | Sedoheptulose 1,7-bisphosphate <=> Glycerone-phosphate + D-Erythrose4-phosphate | cytosol | 4.1.2.-, 4.1.2.13 | 47715_._152_._peg_._1600 or 47715_._152_._peg_._1903 | -
rxn01345_c: Sedoheptulose 1,7-bisphosphate 1-phosphohydrolase | H2O + Sedoheptulose 1,7-bisphosphate => Phosphate + Sedoheptulose7-phosphate | cytosol | 3.1.3.11, 3.1.3.37 | 47715_._152_._peg_._358 or 47715_._152_._peg_._359 | -
rxn00548_c: D-fructose-6-phosphate D-erythrose-4-phosphate-lyase (adding phosphate; acetyl-phosphate-forming) | Phosphate + D-fructose-6-phosphate => H2O + Acetylphosphate + D-Erythrose4-phosphate | cytosol | 4.1.2.22 | 47715_._152_._peg_._1607 | -

Genes: 47715_._152_._peg_._1600, 47715_._152_._peg_._1903, 47715_._152_._peg_._358, 47715_._152_._peg_._359, 47715_._152_._peg_._1607